bin27.mdl (vicru93/Community-scale-metabolic-modelling-in-AD): Valine, leucine and isoleucine biosynthesis
Organism: an organism or community that the file does not name
15 reactions and 28 genes.
The model file names no subsystems; reactions are grouped by the subsystem or pathway that their identifiers have in BiGG, VMH, KEGG or MetaCyc, so a group may be only a fragment of its pathway.

1. (R)-2,3-Dihydroxy-3-methylpentanoate:NADP+ oxidoreductase (isomerizing), EC 1.1.1.86
   NADP + 2,3-Dihydroxy-3-methylvalerate <-> NADPH + H+ + (R)-3-Hydroxy-3-methyl-2-oxopentanoate  (cytosol)
   Genes: bin27.fa_assembly.RAST.CDS.462 or (bin27.fa_assembly.RAST.CDS.462_mRNA and bin27.fa_assembly.RAST.CDS.462)
   KEGG R05068; MetaNetX MNXR134506, MNXR100905

2. (S)-2-Aceto-2-hydroxybutanoate:NADP+ oxidoreductase (isomerizing), EC 1.1.1.86, 5.4.99.3
   2-Aceto-2-hydroxybutanoate <-> (R)-3-Hydroxy-3-methyl-2-oxopentanoate  (cytosol)
   Genes: bin27.fa_assembly.RAST.CDS.462 or (bin27.fa_assembly.RAST.CDS.462_mRNA and bin27.fa_assembly.RAST.CDS.462)
   Rhea 25407; KEGG R05069; MetaNetX MNXR100903, MNXR134507

3. L-Valine:pyruvate aminotransferase, EC 2.6.1.66
   Pyruvate + L-Valine <-> L-Alanine + 3-Methyl-2-oxobutanoate  (cytosol)
   Genes: bin27.fa_assembly.RAST.CDS.548 and bin27.fa_assembly.RAST.CDS.548_mRNA
   Rhea 22915; KEGG R01215; MetaNetX MNXR105217

4. acetyl-CoA:3-methyl-2-oxobutanoate C-acetyltransferase (thioester-hydrolysing, carboxymethyl-forming), EC 4.1.3.12, 2.3.3.13
   H2O + Acetyl-CoA + 3-Methyl-2-oxobutanoate -> CoA + H+ + 2-Isopropylmalate  (cytosol)
   Genes: bin27.fa_assembly.RAST.CDS.463_mRNA and bin27.fa_assembly.RAST.CDS.463
   Rhea 21527, 21525; KEGG R01213; MetaNetX MNXR100879, MNXR132738

5. 2-Isopropylmalate hydro-lyase, EC 4.2.1.33
   2-Isopropylmalate <-> H2O + 2-Isopropylmaleate  (cytosol)
   Genes: (bin27.fa_assembly.RAST.CDS.137 and bin27.fa_assembly.RAST.CDS.137_mRNA) or (bin27.fa_assembly.RAST.CDS.138_mRNA and bin27.fa_assembly.RAST.CDS.138)
   Rhea 16296; KEGG R03968; MetaNetX MNXR132709, MNXR100826

6. 3-Isopropylmalate hydro-lyase, EC 4.2.1.33
   3-Isopropylmalate <-> H2O + 2-Isopropylmaleate  (cytosol)
   Genes: bin27.fa_assembly.RAST.CDS.137 and bin27.fa_assembly.RAST.CDS.138_mRNA and bin27.fa_assembly.RAST.CDS.137_mRNA and bin27.fa_assembly.RAST.CDS.138
   Rhea 10678; KEGG R04001; MetaNetX MNXR100827, MNXR141683

7. 3-Isopropylmalate:NAD+ oxidoreductase, EC 1.1.1.85
   NAD + 3-Isopropylmalate <-> NADH + H+ + 2-isopropyl-3-oxosuccinate  (cytosol)
   Genes: bin27.fa_assembly.RAST.CDS.136 and bin27.fa_assembly.RAST.CDS.136_mRNA
   Rhea 10895; KEGG R04426; MetaNetX MNXR142034, MNXR100878

8. 2-Oxo-4-methyl-3-carboxypentanoate decarboxylation
   H+ + 2-isopropyl-3-oxosuccinate -> CO2 + 4MOP  (cytosol)
   Rhea 25081, 25079; KEGG R01652; MetaNetX MNXR102180

9. (R)-2,3-Dihydroxy-3-methylpentanoate hydro-lyase, EC 4.2.1.9
   2,3-Dihydroxy-3-methylvalerate -> H2O + 3MOP  (cytosol)
   Genes: bin27.fa_assembly.RAST.CDS.381_mRNA and bin27.fa_assembly.RAST.CDS.381 and bin27.fa_assembly.RAST.CDS.418 and bin27.fa_assembly.RAST.CDS.418_mRNA
   Rhea 27697, 27695; KEGG R05070; MetaNetX MNXR134508, MNXR97359

10. (2R,3S)-3-methylmalate:NAD+ oxidoreductase, EC 1.1.1.85
   NADH + CO2 + 2-Oxobutyrate <-> NAD + D-erythro-3-Methylmalate  (cytosol)
   Genes: bin27.fa_assembly.RAST.CDS.136 and bin27.fa_assembly.RAST.CDS.136_mRNA
   Rhea 32718; KEGG R00994; MetaNetX MNXR106779

11. (R)-2,3-Dihydroxy-3-methylbutanoate:NADP+ oxidoreductase (isomerizing), EC 1.1.1.86
   NADP + 2,3-Dihydroxy-isovalerate <-> NADPH + H+ + 2-Oxo-3-hydroxyisovalerate  (cytosol)
   Genes: bin27.fa_assembly.RAST.CDS.462 or (bin27.fa_assembly.RAST.CDS.462_mRNA and bin27.fa_assembly.RAST.CDS.462)
   Rhea 31142; KEGG R04440; MetaNetX MNXR134439, MNXR100904

12. rxn05109, EC 2.3.1.182
   H2O + Pyruvate + Acetyl-CoA -> CoA + H+ + D-Citramalate  (cytosol)
   Genes: bin27.fa_assembly.RAST.CDS.135 and bin27.fa_assembly.RAST.CDS.135_mRNA
   Rhea 19048; KEGG R07399; MetaNetX MNXR111048

13. pyruvate:2-oxobutanoate acetaldehydetransferase (decarboxylating), EC 2.2.1.6
   Pyruvate + H+ + 2-Oxobutyrate -> CO2 + 2-Aceto-2-hydroxybutanoate  (cytosol)
   Genes: bin27.fa_assembly.RAST.CDS.460 and bin27.fa_assembly.RAST.CDS.461 and bin27.fa_assembly.RAST.CDS.461_mRNA and bin27.fa_assembly.RAST.CDS.460_mRNA and bin27.fa_assembly.RAST.CDS.580 and bin27.fa_assembly.RAST.CDS.846_mRNA and bin27.fa_assembly.RAST.CDS.2473_mRNA and bin27.fa_assembly.RAST.CDS.580_mRNA and bin27.fa_assembly.RAST.CDS.846 and bin27.fa_assembly.RAST.CDS.2473
   Rhea 27655, 27657; KEGG R08648; MetaNetX MNXR95260, MNXR135723

14. pyruvate:pyruvate acetaldehydetransferase (decarboxylating), EC 4.1.3.18, 2.2.1.6
   2 Pyruvate + H+ -> CO2 + (2S)-2-hydroxy-2-methyl-3-oxobutanoate  (cytosol)
   Genes: bin27.fa_assembly.RAST.CDS.460 and bin27.fa_assembly.RAST.CDS.461 and bin27.fa_assembly.RAST.CDS.461_mRNA and bin27.fa_assembly.RAST.CDS.460_mRNA and bin27.fa_assembly.RAST.CDS.580 and bin27.fa_assembly.RAST.CDS.846_mRNA and bin27.fa_assembly.RAST.CDS.2473_mRNA and bin27.fa_assembly.RAST.CDS.580_mRNA and bin27.fa_assembly.RAST.CDS.846 and bin27.fa_assembly.RAST.CDS.2473
   Rhea 25252; KEGG R00226; MetaNetX MNXR95271

15. (R)-2,3-Dihydroxy-3-methylbutanoate hydro-lyase, EC 4.2.1.9
   (2R)-2,3-dihydroxy-3-methylbutanoate -> H2O + 3-Methyl-2-oxobutanoate  (cytosol)
   Genes: bin27.fa_assembly.RAST.CDS.381_mRNA and bin27.fa_assembly.RAST.CDS.381 and bin27.fa_assembly.RAST.CDS.418 and bin27.fa_assembly.RAST.CDS.418_mRNA
   Rhea 24812; KEGG R04441; MetaNetX MNXR97358